# Metabolic pathways - Microvirga lotononidis (part 7 of 9)
KEGG pathway mld01100
Organism: Microvirga lotononidis (Prokaryotes > Bacteria > Alphaproteobacteria > Microvirga)
Derived from the reference map by orthology, which does not show that the pathway is active here.

## Further reactions
(S)-Methylmalonate semialdehyde <=> L-3-Aminoisobutanoate. L-Alanine + (S)-Methylmalonate semialdehyde <=> Pyruvate + L-3-Aminoisobutanoate (R04187, EC 2.6.1.18). Catalysed by beta-alanine--pyruvate transaminase: U0023_13845, U0023_25075.
2-Methylpropanoyl-CoA <=> [Dihydrolipoyllysine-residue (2-methylpropanoyl)transferase] S-(2-methylpropanoyl)dihydrolipoyllysine. 2-Methylpropanoyl-CoA + Enzyme N6-(dihydrolipoyl)lysine <=> CoA + [Dihydrolipoyllysine-residue (2-methylpropanoyl)transferase] S-(2-methylpropanoyl)dihydrolipoyllysine (R02662, EC 2.3.1.168). Catalysed by 2-oxoisovalerate dehydrogenase E2 component (dihydrolipoyl transacylase): U0023_11655.
Phenylpyruvate <=> 2-Hydroxyphenylacetate. Phenylpyruvate + Oxygen <=> 2-Hydroxyphenylacetate + CO2 (R01372, EC 1.13.11.27). Catalysed by 4-hydroxyphenylpyruvate dioxygenase: hppD.
D-Phenylalanine <=> Phenylpyruvate. D-Phenylalanine + 2-Oxoglutarate <=> Phenylpyruvate + D-Glutamate (R01582, EC 2.6.1.21). Catalysed by D-alanine transaminase: U0023_03305, U0023_33825.
2-Phenylacetamide <=> Phenylacetic acid. 2-Phenylacetamide + H2O <=> Phenylacetic acid + Ammonia (R02540, EC 3.5.1.4). Catalysed by amidase: U0023_06460, U0023_25505.
Maleylpyruvate <=> 3-Fumarylpyruvate (R03868, EC 5.2.1.4). Catalysed by maleylpyruvate isomerase: maiA (U0023_00395).
3-Fumarylpyruvate <=> Fumarate + Pyruvate. 3-Fumarylpyruvate + H2O <=> Fumarate + Pyruvate (R01085, EC 3.7.1.20). Catalysed by fumarylpyruvate hydrolase: U0023_03725, U0023_12910.
L-Phenylalanine <=> N-Acetyl-L-phenylalanine. Acetyl-CoA + L-Phenylalanine <=> CoA + N-Acetyl-L-phenylalanine (R00693, EC 2.3.1.53). Catalysed by L-phenylalanine/L-methionine N-acetyltransferase: U0023_14620.
(S)-4-Hydroxymandelate <=> 4-Hydroxyphenylglyoxylate. (S)-4-Hydroxymandelate + Oxygen <=> 4-Hydroxyphenylglyoxylate + Hydrogen peroxide (R06633, EC 1.1.3.46). Catalysed by 4-hydroxymandelate oxidase: U0023_03150, U0023_03920.
Mandelonitrile <=> Prunasin. Prunasin + H2O <=> Mandelonitrile + D-Glucose (R02558, EC 3.2.1.21). Catalysed by beta-glucosidase: U0023_10005.
Prunasin <=> Amygdalin. Prunasin + D-Glucose <=> Amygdalin + H2O (R02985, EC 3.2.1.21). Catalysed by beta-glucosidase: U0023_10005.
Quercetin <=> Isoquercitrin. Isoquercitrin + H2O <=> Quercetin + beta-D-Glucose (R13065, EC 3.2.1.21). Catalysed by beta-glucosidase: U0023_10005.
Itaconate <=> Itaconyl-CoA. ATP + Itaconate + CoA <=> ADP + Orthophosphate + Itaconyl-CoA (R02404, EC 6.2.1.5). Catalysed by succinyl-CoA synthetase alpha subunit: sucD; succinyl-CoA synthetase beta subunit: sucC.
Glycerone phosphate <=> Methylglyoxal. Glycerone phosphate <=> Methylglyoxal + Orthophosphate (R01016, EC 4.2.3.3). Catalysed by methylglyoxal synthase: U0023_04800.
2-Deoxy-5-keto-D-gluconic acid 6-phosphate <=> 2-Deoxy-5-keto-D-gluconic acid. 2-Deoxy-5-keto-D-gluconic acid + ATP <=> 2-Deoxy-5-keto-D-gluconic acid 6-phosphate + ADP (R05661, EC 2.7.1.92). Catalysed by 5-dehydro-2-deoxygluconokinase: iolC (U0023_06865).
D-Ribulose 5-phosphate <=> D-Ribulose. ATP + D-Ribulose <=> ADP + D-Ribulose 5-phosphate (R01526, EC 2.7.1.16). Catalysed by L-ribulokinase: U0023_18845.
D-Ribulose <=> Ribitol. Ribitol + NAD+ <=> D-Ribulose + NADH + H+ (R01895, EC 1.1.1.56). Catalysed by ribitol 2-dehydrogenase: U0023_31250.
GTP <=> GMP. GTP + H2O <=> GMP + Diphosphate (R00426, EC 3.6.1.9). Catalysed by nucleoside triphosphate diphosphatase: mazG.
GTP <=> Guanosine 3'-diphosphate 5'-triphosphate. ATP + GTP <=> AMP + Guanosine 3'-diphosphate 5'-triphosphate (R00429, EC 2.7.6.5). Catalysed by GTP diphosphokinase / guanosine-3',5'-bis(diphosphate) 3'-diphosphatase: U0023_00335.
Guanosine 3'-diphosphate 5'-triphosphate <=> Guanosine 3',5'-bis(diphosphate). Guanosine 3'-diphosphate 5'-triphosphate + H2O <=> Guanosine 3',5'-bis(diphosphate) + Orthophosphate (R03409, EC 3.6.1.11, 3.6.1.40). Catalysed by exopolyphosphatase / guanosine-5'-triphosphate,3'-diphosphate pyrophosphatase: U0023_21160, ppx (U0023_22835).
Guanosine 3',5'-bis(diphosphate) <=> GDP. Guanosine 3',5'-bis(diphosphate) + H2O <=> GDP + Diphosphate (R00336, EC 3.1.7.2). Catalysed by GTP diphosphokinase / guanosine-3',5'-bis(diphosphate) 3'-diphosphatase: U0023_00335.
GDP <=> GTP. GTP + Pyruvate <=> GDP + Phosphoenolpyruvate (R00430, EC 2.7.1.40). Catalysed by pyruvate kinase: pyk.
GTP <=> 3',5'-Cyclic GMP. GTP <=> 3',5'-Cyclic GMP + Diphosphate (R00434, EC 4.6.1.1). Catalysed by adenylate cyclase: U0023_00080, U0023_00095, U0023_02400, U0023_05690, U0023_07960, U0023_08365, U0023_09400, U0023_14340, U0023_15775, U0023_15835, U0023_17780, U0023_18530, U0023_24530, U0023_30175, U0023_33330, U0023_33570.
3',5'-Cyclic GMP <=> GMP. 3',5'-Cyclic GMP + H2O <=> GMP (R01234, EC 3.1.4.17). Catalysed by 3',5'-cyclic-nucleotide phosphodiesterase: U0023_30795.
Guanine <=> GMP. GMP + Diphosphate <=> Guanine + 5-Phospho-alpha-D-ribose 1-diphosphate (R01229, EC 2.4.2.22, 2.4.2.8). Catalysed by hypoxanthine phosphoribosyltransferase: hpt (U0023_01865), hpt (U0023_21040); xanthine phosphoribosyltransferase: gpt (U0023_17500).
Xanthine <=> Xanthosine 5'-phosphate. Xanthosine 5'-phosphate + Diphosphate <=> Xanthine + 5-Phospho-alpha-D-ribose 1-diphosphate (R02142, EC 2.4.2.22, 2.4.2.8). Catalysed by hypoxanthine phosphoribosyltransferase: hpt; xanthine phosphoribosyltransferase: gpt.
Xanthosine 5'-phosphate <=> Xanthosine. Xanthosine 5'-phosphate + H2O <=> Xanthosine + Orthophosphate (R02719, EC 3.1.3.5). Catalysed by 5'/3'-nucleotidase: surE; 5'-nucleotidase / UDP-sugar diphosphatase: U0023_05390.
Xanthosine <=> Xanthine. Xanthosine + Orthophosphate <=> Xanthine + alpha-D-Ribose 1-phosphate (R02297, EC 2.4.2.1). Catalysed by purine-nucleoside phosphorylase: U0023_13485.
dGTP <=> dGMP. dGTP + H2O <=> dGMP + Diphosphate (R01855, EC 3.6.1.-). Catalysed by XTP/dITP diphosphohydrolase: rdgB (U0023_04125).
dGTP <=> Deoxyguanosine. dGTP + H2O <=> Deoxyguanosine + Triphosphate (R01856, EC 3.1.5.1). Catalysed by dGTPase: U0023_22770.
Deoxyguanosine <=> dGMP. dGMP + H2O <=> Deoxyguanosine + Orthophosphate (R01968, EC 3.1.3.5, 3.1.3.89). Catalysed by 5'/3'-nucleotidase: surE; 5'-nucleotidase: U0023_15000; 5'-nucleotidase / UDP-sugar diphosphatase: U0023_05390.
Deoxyguanosine <=> Guanine. Deoxyguanosine + Orthophosphate <=> Guanine + 2-Deoxy-D-ribose 1-phosphate (R01969, EC 2.4.2.1). Catalysed by purine-nucleoside phosphorylase: U0023_13485.
Dihydrofolate <=> Folate. Dihydrofolate + NAD+ <=> Folate + NADH + H+ (R02235, EC 1.5.1.3). Catalysed by dihydrofolate reductase: U0023_01700.
Folate <=> Tetrahydrofolate. Tetrahydrofolate + 2 NAD+ <=> Folate + 2 NADH + 2 H+ (R00937, EC 1.5.1.3). Catalysed by dihydrofolate reductase: U0023_01700.
Tetrahydrofolate <=> 10-Formyltetrahydrofolate. 10-Formyltetrahydrofolate + H2O <=> Formate + Tetrahydrofolate (R00944, EC 3.5.1.10). Catalysed by formyltetrahydrofolate deformylase: purU (U0023_04895).
Folinic acid <=> 5,10-Methenyltetrahydrofolate. ATP + Folinic acid + H+ <=> ADP + Orthophosphate + 5,10-Methenyltetrahydrofolate (R02301, EC 6.3.3.2). Catalysed by 5-formyltetrahydrofolate cyclo-ligase: U0023_05020.
Tetrahydrofolate <=> 10-Formyltetrahydrofolate. L-Methionyl-tRNA + 10-Formyltetrahydrofolate <=> Tetrahydrofolate + N-Formylmethionyl-tRNA (R03940, EC 2.1.2.9). Catalysed by methionyl-tRNA formyltransferase: fmt (U0023_03470), U0023_17460.
Tetrahydrofolate <=> 5,10-Methenyltetrahydrofolate. 5'-Phosphoribosylglycinamide + 5,10-Methenyltetrahydrofolate + H2O <=> 5'-Phosphoribosyl-N-formylglycinamide + Tetrahydrofolate (R04326, EC 2.1.2.2). Catalysed by phosphoribosylglycinamide formyltransferase 1: purN.
Folate <=> Tetrahydrofolate. Tetrahydrofolate + 2 NADP+ <=> Folate + 2 NADPH + 2 H+ (R00940, EC 1.5.1.3). Catalysed by dihydrofolate reductase: U0023_01700.
Dihydrofolate <=> Folate. Dihydrofolate + NADP+ <=> Folate + NADPH + H+ (R02236, EC 1.5.1.3). Catalysed by dihydrofolate reductase: U0023_01700.
L-Methionine <=> Methanethiol. O-Acetyl-L-homoserine + Methanethiol <=> L-Methionine + Acetate (R00651, EC 2.5.1.49). Catalysed by O-acetylhomoserine (thiol)-lyase: U0023_19185, U0023_26640.
Methanethiol <=> Hydrogen sulfide. Methanethiol + Oxygen + H2O <=> Hydrogen sulfide + Formaldehyde + Hydrogen peroxide (R01851, EC 1.8.3.4). Catalysed by methanethiol oxidase: U0023_23300, U0023_31570.
Thiosulfate <=> Sulfite. Thiosulfate + Cyanide ion <=> Sulfite + Thiocyanate (R01931, EC 2.8.1.1). Catalysed by thiosulfate/3-mercaptopyruvate sulfurtransferase: sseA.
AMP <=> Adenine. AMP + H2O <=> Adenine + D-Ribose 5-phosphate (R00182, EC 3.2.2.4). Catalysed by AMP nucleosidase: U0023_02190.
Adenosine <=> Adenine. Adenosine + Orthophosphate <=> Adenine + alpha-D-Ribose 1-phosphate (R01561, EC 2.4.2.1). Catalysed by purine-nucleoside phosphorylase: U0023_13485; purine-nucleoside/S-methyl-5'-thioadenosine phosphorylase / adenosine deaminase: pgeF.
AMP <=> Adenine. AMP + Diphosphate <=> Adenine + 5-Phospho-alpha-D-ribose 1-diphosphate (R00190, EC 2.4.2.7). Catalysed by adenine phosphoribosyltransferase: U0023_03620.
ATP <=> AMP. ATP + H2O <=> AMP + Diphosphate (R00087, EC 3.6.1.9). Catalysed by nucleoside triphosphate diphosphatase: mazG.
ATP <=> 3',5'-Cyclic AMP. ATP <=> 3',5'-Cyclic AMP + Diphosphate (R00089, EC 4.6.1.1). Catalysed by adenylate cyclase: U0023_00080, U0023_00095, U0023_02400, U0023_05690, U0023_07960, U0023_08365, U0023_09400, U0023_14340, U0023_15775, U0023_15835, U0023_17780, U0023_18530, U0023_24530, U0023_30175, U0023_33330, U0023_33570.
3',5'-Cyclic AMP <=> AMP. 3',5'-Cyclic AMP + H2O <=> AMP (R00191, EC 3.1.4.17). Catalysed by 3',5'-cyclic-nucleotide phosphodiesterase: U0023_30795.
dATP <=> dADP. dATP + Pyruvate <=> dADP + Phosphoenolpyruvate (R01138, EC 2.7.1.40). Catalysed by pyruvate kinase: pyk.
dADP <=> dAMP. ATP + dAMP <=> ADP + dADP (R01547, EC 2.7.4.3). Catalysed by adenylate kinase: U0023_00540.
dAMP <=> Deoxyadenosine. dAMP + H2O <=> Deoxyadenosine + Orthophosphate (R02088, EC 3.1.3.5, 3.1.3.89). Catalysed by 5'/3'-nucleotidase: surE; 5'-nucleotidase: U0023_15000; 5'-nucleotidase / UDP-sugar diphosphatase: U0023_05390.
Deoxyadenosine <=> Adenine. Deoxyadenosine + Orthophosphate <=> Adenine + 2-Deoxy-D-ribose 1-phosphate (R02557, EC 2.4.2.1). Catalysed by purine-nucleoside phosphorylase: U0023_13485.
Methanesulfonic acid <=> Sulfite. Methanesulfonic acid + Reduced FMN + Oxygen <=> FMN + Sulfite + H2O + Formaldehyde (R10206, EC 1.14.14.34, 1.14.14.5). Catalysed by FMN reductase: msuE (U0023_16670), msuE (U0023_23955), msuE (U0023_31960); alkanesulfonate monooxygenase: U0023_23940, U0023_31940.
L-Methionine <=> Methanethiol. L-Methionine + H2O <=> Methanethiol + Ammonia + 2-Oxobutanoate (R00654, EC 4.4.1.11). Catalysed by methionine-gamma-lyase: U0023_17205.
L-Methionine <=> L-Methionine S-oxide. L-Methionine + Thioredoxin disulfide + H2O <=> L-Methionine S-oxide + Thioredoxin (R02025, EC 1.8.4.14). Catalysed by L-methionine (R)-S-oxide reductase: U0023_12665.
Cob(I)yrinate a,c diamide <=> Adenosyl cobyrinate a,c diamide. Cob(I)yrinate a,c diamide + ATP <=> Adenosyl cobyrinate a,c diamide + Triphosphate (R05220, EC 2.5.1.17). Catalysed by cob(I)alamin adenosyltransferase: U0023_05725; cob(I)alamin adenosyltransferase: cobO.
1-(5'-Phosphoribosyl)-5-amino-4-imidazolecarboxamide <=> 5-Amino-4-imidazolecarboxyamide. 1-(5'-Phosphoribosyl)-5-amino-4-imidazolecarboxamide + Diphosphate <=> 5-Amino-4-imidazolecarboxyamide + 5-Phospho-alpha-D-ribose 1-diphosphate (R04378, EC 2.4.2.7). Catalysed by adenine phosphoribosyltransferase: U0023_03620.
Hypoxanthine <=> Adenine. Adenine + H2O <=> Hypoxanthine + Ammonia (R01244, EC 3.5.4.2). Catalysed by adenine deaminase: U0023_19445, U0023_21290.
Hypoxanthine <=> Deoxyinosine. Deoxyinosine + Orthophosphate <=> Hypoxanthine + 2-Deoxy-D-ribose 1-phosphate (R02748, EC 2.4.2.1). Catalysed by purine-nucleoside phosphorylase: U0023_13485.
IMP <=> Hypoxanthine. IMP + Diphosphate <=> Hypoxanthine + 5-Phospho-alpha-D-ribose 1-diphosphate (R01132, EC 2.4.2.8). Catalysed by hypoxanthine phosphoribosyltransferase: hpt.
Dimethylallyl diphosphate <=> tRNA containing 6-isopentenyladenosine. Dimethylallyl diphosphate + tRNA adenine <=> Diphosphate + tRNA containing 6-isopentenyladenosine (R01122, EC 2.5.1.75). Catalysed by tRNA dimethylallyltransferase: miaA (U0023_01665).
3-Methyl-2-oxobutanoic acid <=> [Dihydrolipoyllysine-residue (2-methylpropanoyl)transferase] S-(2-methylpropanoyl)dihydrolipoyllysine. 3-Methyl-2-oxobutanoic acid + Enzyme N6-(lipoyl)lysine <=> [Dihydrolipoyllysine-residue (2-methylpropanoyl)transferase] S-(2-methylpropanoyl)dihydrolipoyllysine + CO2 (R01701, EC 1.2.4.4). Catalysed by 2-oxoisovalerate dehydrogenase E1 component subunit alpha: U0023_11645; 2-oxoisovalerate dehydrogenase E1 component subunit beta: U0023_11650.
2-Oxobutanoate <=> Propanoyl-CoA. 2-Oxobutanoate + CoA <=> Propanoyl-CoA + Formate (R06987, EC 2.3.1.54). Catalysed by formate C-acetyltransferase: pflB.
2-Oxobutanoate <=> 2-(alpha-Hydroxypropyl)thiamine diphosphate. 2-Oxobutanoate + Thiamin diphosphate <=> 2-(alpha-Hydroxypropyl)thiamine diphosphate + CO2 (R10996, EC 1.2.4.4). Catalysed by 2-oxoisovalerate dehydrogenase E1 component subunit alpha: U0023_11645; 2-oxoisovalerate dehydrogenase E1 component subunit beta: U0023_11650.
2-(alpha-Hydroxypropyl)thiamine diphosphate <=> Enzyme N6-(S-propyldihydrolipoyl)lysine. 2-(alpha-Hydroxypropyl)thiamine diphosphate + Enzyme N6-(lipoyl)lysine <=> Enzyme N6-(S-propyldihydrolipoyl)lysine + Thiamin diphosphate (R10997, EC 1.2.4.4). Catalysed by 2-oxoisovalerate dehydrogenase E1 component subunit alpha: U0023_11645; 2-oxoisovalerate dehydrogenase E1 component subunit beta: U0023_11650.
(S)-3-Methyl-2-oxopentanoic acid <=> [Dihydrolipoyllysine-residue (2-methylpropanoyl)transferase] S-(2-methylbutanoyl)dihydrolipoyllysine. (S)-3-Methyl-2-oxopentanoic acid + Enzyme N6-(lipoyl)lysine <=> [Dihydrolipoyllysine-residue (2-methylpropanoyl)transferase] S-(2-methylbutanoyl)dihydrolipoyllysine + CO2 (R04225, EC 1.2.4.4). Catalysed by 2-oxoisovalerate dehydrogenase E1 component subunit alpha: U0023_11645; 2-oxoisovalerate dehydrogenase E1 component subunit beta: U0023_11650.
(S)-2-Methylbutanoyl-CoA <=> [Dihydrolipoyllysine-residue (2-methylpropanoyl)transferase] S-(2-methylbutanoyl)dihydrolipoyllysine. (S)-2-Methylbutanoyl-CoA + Enzyme N6-(dihydrolipoyl)lysine <=> CoA + [Dihydrolipoyllysine-residue (2-methylpropanoyl)transferase] S-(2-methylbutanoyl)dihydrolipoyllysine (R03174, EC 2.3.1.168). Catalysed by 2-oxoisovalerate dehydrogenase E2 component (dihydrolipoyl transacylase): U0023_11655.
D-Fructose <=> D-Fructose 6-phosphate. ATP + D-Fructose <=> ADP + D-Fructose 6-phosphate (R00760, EC 2.7.1.4). Catalysed by fructokinase: U0023_18840.
D-Fructose 1-phosphate <=> Glycerone phosphate. D-Fructose 1-phosphate <=> Glycerone phosphate + D-Glyceraldehyde (R02568, EC 4.1.2.13). Catalysed by fructose-bisphosphate aldolase, class II: fba.
D-Mannose <=> D-Mannose 6-phosphate. Protein N(pi)-phospho-L-histidine + D-Mannose <=> Protein histidine + D-Mannose 6-phosphate (R02630, EC 2.7.1.191). Catalysed by mannose PTS system EIIA component: U0023_07430.
alpha-D-Glucose <=> beta-D-Glucose (R01602, EC 5.1.3.3). Catalysed by aldose 1-epimerase: U0023_06450, U0023_07395.
beta-D-Glucose <=> beta-D-Glucose 6-phosphate. ATP + beta-D-Glucose <=> ADP + beta-D-Glucose 6-phosphate (R01600, EC 2.7.1.2). Catalysed by glucokinase: U0023_10585; glucokinase: U0023_25350.
CTP <=> CMP. CTP + H2O <=> CMP + Diphosphate (R00515, EC 3.6.1.9, 3.6.1.-). Catalysed by nucleoside triphosphate diphosphatase: mazG; nucleoside triphosphate pyrophosphatase: U0023_08210, U0023_16480.
CMP <=> Cytidine. CMP + H2O <=> Cytidine + Orthophosphate (R00511, EC 3.1.3.5). Catalysed by 5'/3'-nucleotidase: surE; 5'-nucleotidase / UDP-sugar diphosphatase: U0023_05390.
Cytidine <=> Uridine. Cytidine + H2O <=> Uridine + Ammonia (R01878, EC 3.5.4.5). Catalysed by cytidine deaminase: cdd (U0023_13480).
Uracil <=> Pseudouridine 5'-phosphate. Uracil + D-Ribose 5-phosphate <=> Pseudouridine 5'-phosphate + H2O (R01055, EC 4.2.1.70). Catalysed by pseudouridylate synthase: U0023_18215.
CDP <=> CMP. ATP + CMP <=> ADP + CDP (R00512, EC 2.7.4.25). Catalysed by CMP/dCMP kinase: cmk (U0023_04790).
dCTP <=> dUTP. dCTP + H2O <=> dUTP + Ammonia (R02325, EC 3.5.4.13). Catalysed by dCTP deaminase: U0023_04525.
dUDP <=> dUMP. ATP + dUMP <=> ADP + dUDP (R02098, EC 2.7.4.9). Catalysed by dTMP kinase: tmk.
L-Lysine <=> (3S)-3,6-Diaminohexanoate (R00461, EC 5.4.3.2). Catalysed by lysine 2,3-aminomutase: U0023_21180.
D-Lysine <=> 6-Amino-2-oxohexanoate. D-Lysine + 2-Oxo acid <=> 6-Amino-2-oxohexanoate + D-Amino acid (R02851, EC 2.6.1.21). Catalysed by D-alanine transaminase: U0023_03305, U0023_33825.
L-Serine <=> D-Serine (R00589, EC 5.1.1.10). Catalysed by amino-acid racemase: U0023_12515.
D-Serine <=> Pyruvate. D-Serine <=> Pyruvate + Ammonia (R00221, EC 4.3.1.18). Catalysed by D-serine dehydratase: U0023_32110.
L-Serine <=> Dehydroalanine. L-Serine <=> Dehydroalanine + H2O (R00590, EC 4.3.1.17). Catalysed by L-serine dehydratase: U0023_06920.
L-Serine <=> L-Cysteine. L-Serine + Hydrogen sulfide <=> L-Cysteine + H2O (R00891, EC 4.2.1.22). Catalysed by cystathionine beta-synthase: U0023_16665.
L-Serine <=> 5,10-Methylenetetrahydromethanopterin. L-Serine + 5,6,7,8-Tetrahydromethanopterin <=> 5,10-Methylenetetrahydromethanopterin + Glycine + H2O (R09099, EC 2.1.2.1). Catalysed by glycine hydroxymethyltransferase: glyA.
N-Acetyl-D-glucosamine <=> N-Acetyl-alpha-D-glucosamine 1-phosphate. N-Acetyl-D-glucosamine + ATP <=> N-Acetyl-alpha-D-glucosamine 1-phosphate + ADP (R08968, EC 2.7.1.162, 2.7.1.-). Catalysed by N-acetylmuramate 1-kinase: tsaE.
Chitobiose <=> N-Acetyl-D-glucosamine. Chitobiose + H2O <=> 2 N-Acetyl-D-glucosamine (R00022, EC 3.2.1.52). Catalysed by beta-N-acetylhexosaminidase: U0023_16985, nagZ (U0023_22755).
Uroporphyrinogen I <=> Coproporphyrinogen I. Uroporphyrinogen I <=> Coproporphyrinogen I + 4 CO2 (R04972, EC 4.1.1.37). Catalysed by uroporphyrinogen decarboxylase: hemE.
Heme <=> Heme O. Heme + H2O + trans,trans-Farnesyl diphosphate <=> Heme O + Diphosphate (R07411, EC 2.5.1.141). Catalysed by heme o synthase: U0023_14650.
Heme O <=> Heme A. Heme O + H2O + 2 Acceptor <=> Heme A + 2 Reduced acceptor (R07412, EC 1.17.99.9). Catalysed by heme a synthase: U0023_19170.
Hydroxyproline <=> L-1-Pyrroline-3-hydroxy-5-carboxylate. Hydroxyproline + NAD+ <=> L-1-Pyrroline-3-hydroxy-5-carboxylate + NADH + H+ (R03291, EC 1.5.1.2). Catalysed by pyrroline-5-carboxylate reductase: proC.
Hydroxyproline <=> L-1-Pyrroline-3-hydroxy-5-carboxylate. Hydroxyproline + NADP+ <=> L-1-Pyrroline-3-hydroxy-5-carboxylate + NADPH + H+ (R03293, EC 1.5.1.2). Catalysed by pyrroline-5-carboxylate reductase: proC.
alpha-D-Ribose 1-phosphate <=> D-Ribose 5-phosphate (R01057, EC 5.4.2.2, 5.4.2.7). Catalysed by phosphoglucomutase: U0023_06245; phosphopentomutase: U0023_13535.
UMP <=> UTP. UTP + H2O <=> UMP + Diphosphate (R00662, EC 3.6.1.9, 3.6.1.-). Catalysed by nucleoside triphosphate diphosphatase: mazG; nucleoside triphosphate pyrophosphatase: U0023_08210, U0023_16480.
UMP <=> Uridine. UMP + H2O <=> Uridine + Orthophosphate (R00963, EC 3.1.3.5). Catalysed by 5'/3'-nucleotidase: surE; 5'-nucleotidase / UDP-sugar diphosphatase: U0023_05390.
UMP <=> Uracil. UMP + Diphosphate <=> Uracil + 5-Phospho-alpha-D-ribose 1-diphosphate (R00966, EC 2.4.2.9). Catalysed by uracil phosphoribosyltransferase: upp (U0023_13520).
Thiamin diphosphate <=> Thiamin triphosphate. Thiamin diphosphate + ADP <=> Thiamin triphosphate + AMP (R11319, EC 2.7.4.3). Catalysed by adenylate kinase: U0023_00540.
Inositol 1-phosphate <=> myo-Inositol. Inositol 1-phosphate + H2O <=> myo-Inositol + Orthophosphate (R01185, EC 3.1.3.25). Catalysed by myo-inositol-1(or 4)-monophosphatase: U0023_02790, U0023_05075, U0023_12145, U0023_12630, U0023_24900, U0023_24920, U0023_33895.
myo-Inositol <=> 2,4,6/3,5-Pentahydroxycyclohexanone. myo-Inositol + NAD+ <=> 2,4,6/3,5-Pentahydroxycyclohexanone + NADH + H+ (R01183, EC 1.1.1.18). Catalysed by myo-inositol 2-dehydrogenase / D-chiro-inositol 1-dehydrogenase: iolG (U0023_06860).
2,4,6/3,5-Pentahydroxycyclohexanone <=> 3D-3,5/4-Trihydroxycyclohexane-1,2-dione. 2,4,6/3,5-Pentahydroxycyclohexanone <=> 3D-3,5/4-Trihydroxycyclohexane-1,2-dione + H2O (R02782, EC 4.2.1.44). Catalysed by inosose dehydratase: iolE (U0023_06875).
3D-3,5/4-Trihydroxycyclohexane-1,2-dione <=> 5-Deoxy-D-glucuronate. 3D-3,5/4-Trihydroxycyclohexane-1,2-dione + H2O <=> 5-Deoxy-D-glucuronate (R08603, EC 3.7.1.22). Catalysed by 3D-(3,5/4)-trihydroxycyclohexane-1,2-dione acylhydrolase (decyclizing): iolD (U0023_06870).
5-Deoxy-D-glucuronate <=> 2-Deoxy-5-keto-D-gluconic acid (R08503, EC 5.3.1.30). Catalysed by 5-deoxy-glucuronate isomerase: iolB (U0023_06880).
Links Menaquinol and Menaquinone. 2 Menaquinol + Oxygen + n H+ <=> 2 Menaquinone + 2 H2O + n H+ (R09492, EC 7.1.1.5). Catalysed by cytochrome aa3-600 menaquinol oxidase subunit II: U0023_30410.
Menaquinone <=> Menaquinol. Menaquinone + H+ + NADH <=> Menaquinol + NAD+ (R02964, EC 1.6.5.2). Catalysed by NAD(P)H dehydrogenase (quinone): U0023_24635; NAD(P)H dehydrogenase (quinone): wrbA (U0023_14935), wrbA (U0023_20850).
4-Hydroxybenzoate <=> 3,4-Dihydroxybenzoate. 4-Hydroxybenzoate + Oxygen + NADPH + H+ <=> 3,4-Dihydroxybenzoate + NADP+ + H2O (R01298, EC 1.14.13.2). Catalysed by p-hydroxybenzoate 3-monooxygenase: pobA (U0023_20215).
2-Polyprenyl-6-methoxyphenol <=> 2-Polyprenyl-6-methoxy-1,4-benzoquinone. 2-Polyprenyl-6-methoxyphenol + Oxygen <=> 2-Polyprenyl-6-methoxy-1,4-benzoquinone + H2O (R08773, EC 1.14.13.-). Catalysed by 2-octaprenyl-6-methoxyphenol hydroxylase: U0023_08045, U0023_19595.
2-Polyprenyl-6-methoxy-1,4-benzoquinone <=> 2-Polyprenyl-3-methyl-6-methoxy-1,4-benzoquinone. 2-Polyprenyl-6-methoxy-1,4-benzoquinone + S-Adenosyl-L-methionine <=> 2-Polyprenyl-3-methyl-6-methoxy-1,4-benzoquinone + S-Adenosyl-L-homocysteine (R08774). Catalysed by demethylmenaquinone methyltransferase / 2-methoxy-6-polyprenyl-1,4-benzoquinol methylase: ubiE.
Links Ubiquinol and Ubiquinone. 2 Ubiquinol + Oxygen + 4 H+ <=> 2 Ubiquinone + 2 H2O + 4 H+ (R11325, EC 7.1.1.7). Catalysed by cytochrome bd ubiquinol oxidase subunit I: U0023_10545, U0023_11490; cytochrome bd ubiquinol oxidase subunit II: cydB (U0023_10550), cydB (U0023_11485).
Links Ubiquinol and Ubiquinone. 2 Ubiquinol + Oxygen + 8 H+ <=> 2 Ubiquinone + 2 H2O + 8 H+ (R11335, EC 7.1.1.3). Catalysed by cytochrome o ubiquinol oxidase subunit II: cyoA (U0023_02480); cytochrome o ubiquinol oxidase subunit I: cyoB (U0023_02485).
meso-2,6-Diaminoheptanedioate <=> UDP-N-acetylmuramoyl-L-alanyl-gamma-D-glutamyl-meso-2,6-diaminopimelate. ATP + UDP-N-acetylmuramoyl-L-alanyl-D-glutamate + meso-2,6-Diaminoheptanedioate <=> ADP + Orthophosphate + UDP-N-acetylmuramoyl-L-alanyl-gamma-D-glutamyl-meso-2,6-diaminopimelate (R02788, EC 6.3.2.13). Catalysed by UDP-N-acetylmuramoyl-L-alanyl-D-glutamate--2,6-diaminopimelate ligase: U0023_02105.
UDP-N-acetylmuramoyl-L-alanyl-gamma-D-glutamyl-meso-2,6-diaminopimelate <=> UDP-N-acetylmuramoyl-L-alanyl-D-glutamyl-6-carboxy-L-lysyl-D-alanyl-D-alanine. ATP + UDP-N-acetylmuramoyl-L-alanyl-gamma-D-glutamyl-meso-2,6-diaminopimelate + D-Alanyl-D-alanine <=> ADP + Orthophosphate + UDP-N-acetylmuramoyl-L-alanyl-D-glutamyl-6-carboxy-L-lysyl-D-alanyl-D-alanine (R04617, EC 6.3.2.10). Catalysed by UDP-N-acetylmuramoyl-tripeptide--D-alanyl-D-alanine ligase: U0023_02100.
UDP-N-acetylmuramoyl-L-alanyl-D-glutamyl-6-carboxy-L-lysyl-D-alanyl-D-alanine <=> Undecaprenyl-diphospho-N-acetylmuramoyl-L-alanyl-D-glutamyl-meso-2,6-diaminopimeloyl-D-alanyl-D-alanine. UDP-N-acetylmuramoyl-L-alanyl-D-glutamyl-6-carboxy-L-lysyl-D-alanyl-D-alanine + di-trans,poly-cis-Undecaprenyl phosphate <=> UMP + Undecaprenyl-diphospho-N-acetylmuramoyl-L-alanyl-D-glutamyl-meso-2,6-diaminopimeloyl-D-alanyl-D-alanine (R05630, EC 2.7.8.13). Catalysed by phospho-N-acetylmuramoyl-pentapeptide-transferase: mraY (U0023_02095).
Undecaprenyl-diphospho-N-acetylmuramoyl-L-alanyl-D-glutamyl-meso-2,6-diaminopimeloyl-D-alanyl-D-alanine <=> Undecaprenyl-diphospho-N-acetylmuramoyl-(N-acetylglucosamine)-L-alanyl-D-glutamyl-meso-2,6-diaminopimeloyl-D-alanyl-D-alanine. Undecaprenyl-diphospho-N-acetylmuramoyl-L-alanyl-D-glutamyl-meso-2,6-diaminopimeloyl-D-alanyl-D-alanine + UDP-N-acetyl-alpha-D-glucosamine <=> Undecaprenyl-diphospho-N-acetylmuramoyl-(N-acetylglucosamine)-L-alanyl-D-glutamyl-meso-2,6-diaminopimeloyl-D-alanyl-D-alanine + UDP (R05032, EC 2.4.1.227). Catalysed by UDP-N-acetylglucosamine--N-acetylmuramyl-(pentapeptide) pyrophosphoryl-undecaprenol N-acetylglucosamine transferase: murG (U0023_02080).
UDP-glucose <=> D-Glucose 1-phosphate. UDP-glucose + H2O <=> UMP + D-Glucose 1-phosphate (R00287, EC 3.6.1.9). Catalysed by nucleoside triphosphate diphosphatase: mazG.
Sucrose <=> D-Glucose + D-Fructose. Sucrose + H2O <=> D-Fructose + D-Glucose (R00801, EC 3.2.1.20). Catalysed by alpha-glucosidase: U0023_12715.
UDP-glucose <=> alpha,alpha'-Trehalose 6-phosphate. UDP-glucose + alpha-D-Glucose 6-phosphate <=> UDP + alpha,alpha'-Trehalose 6-phosphate (R02737, EC 2.4.1.15). Catalysed by trehalose 6-phosphate synthase: U0023_10570, U0023_33650.
alpha,alpha'-Trehalose 6-phosphate <=> alpha,alpha-Trehalose. alpha,alpha'-Trehalose 6-phosphate + H2O <=> alpha,alpha-Trehalose + Orthophosphate (R02778, EC 3.1.3.12). Catalysed by trehalose 6-phosphate phosphatase: otsB (U0023_10575).
UDP-glucose <=> Cellulose. UDP-glucose + Cellulose <=> UDP + Cellulose (R02889, EC 2.4.1.12). Catalysed by cellulose synthase (UDP-forming): bcsA (U0023_06345).
Cellobiose <=> D-Glucose. Cellobiose + H2O <=> 2 D-Glucose (R00306, EC 3.2.1.21). Catalysed by beta-glucosidase: U0023_10005.
Cellodextrin <=> Cellobiose. Cellodextrin + (n-2) H2O <=> (n-2) D-Glucose + Cellobiose (R02887, EC 3.2.1.21). Catalysed by beta-glucosidase: U0023_10005.
beta-D-Glucoside <=> D-Glucose. beta-D-Glucoside + H2O <=> D-Glucose + ROH (R03527, EC 3.2.1.21). Catalysed by beta-glucosidase: U0023_10005.
D-Glucuronolactone <=> D-Glucarate. D-Glucuronolactone + NAD+ + 2 H2O <=> D-Glucarate + NADH + H+ (R02957, EC 1.2.1.3). Catalysed by aldehyde dehydrogenase (NAD+): U0023_17910, U0023_25070, U0023_27715, U0023_32215.
5-Dehydro-4-deoxy-D-glucarate <=> 2,5-Dioxopentanoate. 5-Dehydro-4-deoxy-D-glucarate <=> 2,5-Dioxopentanoate + H2O + CO2 (R02279, EC 4.2.1.41). Catalysed by 5-dehydro-4-deoxyglucarate dehydratase: kdgD (U0023_24085), kdgD (U0023_25180).
2,5-Dioxopentanoate <=> 2-Oxoglutarate. 2,5-Dioxopentanoate + NAD+ + H2O <=> 2-Oxoglutarate + NADH + H+ (R11768, EC 1.2.1.-). Catalysed by alpha-ketoglutaric semialdehyde dehydrogenase: U0023_10790.
5-Dehydro-4-deoxy-D-glucarate <=> 2-Hydroxy-3-oxopropanoate. 5-Dehydro-4-deoxy-D-glucarate <=> Pyruvate + 2-Hydroxy-3-oxopropanoate (R02754, EC 4.1.2.20). Catalysed by 2-dehydro-3-deoxyglucarate aldolase: U0023_33965.
2-Dehydro-3-deoxy-L-arabinonate <=> 2,5-Dioxopentanoate. 2-Dehydro-3-deoxy-L-arabinonate <=> 2,5-Dioxopentanoate + H2O (R02278, EC 4.2.1.43). Catalysed by 2-keto-3-deoxy-L-arabinonate dehydratase: U0023_03140.
L-Arabinonate <=> 2-Dehydro-3-deoxy-L-arabinonate. L-Arabinonate <=> 2-Dehydro-3-deoxy-L-arabinonate + H2O (R02522, EC 4.2.1.25). Catalysed by L-arabonate dehydrase: U0023_03135.
O-Succinyl-L-homoserine <=> 2-Oxobutanoate. O-Succinyl-L-homoserine + H2O <=> 2-Oxobutanoate + Succinate + Ammonia (R00999, EC 2.5.1.48). Catalysed by cystathionine gamma-synthase: U0023_21030.
O-Succinyl-L-homoserine <=> L-Homocysteine. O-Succinyl-L-homoserine + Hydrogen sulfide <=> L-Homocysteine + Succinate (R01288, EC 2.5.1.48, 2.5.1.-). Catalysed by cystathionine gamma-synthase: U0023_21030; O-succinylhomoserine sulfhydrylase: U0023_04640.
Indole-3-acetaldehyde <=> Indole-3-acetate. Indole-3-acetaldehyde + NAD+ + H2O <=> Indole-3-acetate + NADH + H+ (R02678, EC 1.2.1.3). Catalysed by aldehyde dehydrogenase (NAD+): U0023_17910, U0023_25070, U0023_27715, U0023_32215.
(Indol-3-yl)acetamide <=> Indole-3-acetate. (Indol-3-yl)acetamide + H2O <=> Indole-3-acetate + Ammonia (R03096, EC 3.5.1.4). Catalysed by amidase: U0023_06460, U0023_25505.
(Indol-3-yl)acetamide <=> 3-Indoleacetonitrile. (Indol-3-yl)acetamide <=> 3-Indoleacetonitrile + H2O (R04020, EC 4.2.1.84). Catalysed by nitrile hydratase subunit alpha: nthA (U0023_22120); nitrile hydratase subunit beta: nthB (U0023_22115).
Phenylacetyl-CoA <=> Phenylacetic acid. Phenylacetyl-CoA + H2O <=> Phenylacetic acid + CoA (R09840, EC 3.1.2.-). Catalysed by acyl-CoA thioesterase: paaI (U0023_11360).
3-Hydroxyanthranilate <=> Cinnavalininate. 2 3-Hydroxyanthranilate + 4 Oxygen <=> Cinnavalininate + 2 Superoxide + 2 Hydrogen peroxide + 2 H+ (R02670, EC 1.11.1.6). Catalysed by catalase: U0023_07160, U0023_10820, U0023_17715, U0023_31495.
